Cysteine degradation II in Homo sapiens
Subsystem of S1SBMLmodel (MolecularBioinformatics/NAD-GSMM), a genome-scale metabolic model of Homo sapiens. It holds 7 reactions and 4 genes.

1. CYSTA L-Cysteine + 2-Oxoglutarate --> Mercaptopyruvate + Glutamate (CYSTA), EC 2.6.1.1
   2-Oxoglutarate + L-Cysteine <=> L-Glutamate + Mercaptopyruvate  (unknownCompartment1)
   Genes: GOT1

2. MCPST Hydrogen cyanide + Mercaptopyruvate --> Thiocyanate + Pyruvate (MCPST), EC 2.8.1.2
   Cyanide ion + Mercaptopyruvate => H + Pyruvate + Thiocyanate  (unknownCompartment1)
   Genes: MPST

3. r0595B MitoCore Mercaptopyruvate + Sulfite --> Thiosulfate + Pyruvate (r0595B_MitoCore), EC 2.8.1.2
   H + Mercaptopyruvate + Sulfite => Pyruvate + Thiosulfate  (unknownCompartment1)
   Genes: MPST

4. MCLOR 3-Mercaptolactate + NAD+ --> Mercaptopyruvate + NADH + H+ (MCLOR), EC 1.1.1.27
   3-Mercaptolactate + NAD <=> H + Mercaptopyruvate + NADH  (unknownCompartment1)
   Genes: LDHB

5. CYSTAm L-Cysteine + 2-Oxoglutarate --> Mercaptopyruvate + Glutamate (CYSTAm), EC 2.6.1.1
   2-Oxoglutarate + L-Cysteine <=> L-Glutamate + Mercaptopyruvate  (unknownCompartment2)
   Genes: GOT2

6. MCPSTm MitoCore Hydrogen cyanide + Mercaptopyruvate --> Thiocyanate + Pyruvate (MCPSTm_MitoCore), EC 2.8.1.2
   Cyanide ion + Mercaptopyruvate => H + Pyruvate + Thiocyanate  (unknownCompartment2)
   Genes: MPST

7. r0595m MitoCore Mercaptopyruvate + Sulfite --> Thiosulfate + Pyruvate (r0595m_MitoCore), EC 2.8.1.2
   H + Mercaptopyruvate + Sulfite => Pyruvate + Thiosulfate  (unknownCompartment2)
   Genes: MPST